AGORA2 Enterococcus faecium LCT EF128: O-glycan degradation
Organism: Enterococcus faecium LCT EF128
5 reactions and 7 genes.

reaction | equation | compartment | EC | gene rule | PMID
GD1BS: GD1b synthase | CMP-N-acetyl-beta-neuraminate(2-) + ganglioside GM1 <-> CMP + GD1b + H+ | cytosol | - | Y7G_RS0109270 | -
GD2S: GD2 synthase | N-Acetyl-D-galactosaminyl-1,4-beta-N-acetylneuraminyl-2,3-alpha-D- galactosyl-1,4-beta-D-glucosylceramide + CMP-N-acetyl-beta-neuraminate(2-) <-> CMP + GD2 + H+ | cytosol | - | Y7G_RS0109270 | -
GQ1S: GQ1 synthase | CMP-N-acetyl-beta-neuraminate(2-) + GT1a <-> CMP + GQ1 + H+ | cytosol | - | Y7G_RS0109270 | -
GT1BS: GT1b synthase | CMP-N-acetyl-beta-neuraminate(2-) + N-acetylneuraminosyl-D-galactosyl-N-acetyl-D-galactosaminyl-(N-acetylneuraminosyl)-D-galactosyl-D-glucosylceramide dianion <-> CMP + GT1b + H+ | cytosol | - | Y7G_RS0109270 | -
NEU23: Sialidase, Cytosol (Neu2) | GT1b + H2O -> N-acetylneuraminate + GD1b | cytosol | - | Y7G_RS0102970 or WP_002296776.1 or WP_002333210.1 or Y7G_RS0101570 or Y7G_RS0110210 or Y7G_RS0108275 | -

Genes: Y7G_RS0109270, Y7G_RS0102970, WP_002296776.1, WP_002333210.1, Y7G_RS0101570, Y7G_RS0110210, Y7G_RS0108275